ARG transport in Acinetobacter baumannii strain 470.3348
Subsystem of iCN718 strain model 470.3348, a genome-scale metabolic model of Acinetobacter baumannii strain 470.3348. It holds 3 reactions and 1 gene.

1. L arganine reversible transport via proton symport
   L-Arginine [extracellular space] + H+ [extracellular space] => L-Arginine [cytosol] + H+ [cytosol]

2. L-arginine transport via ABC system, EC 3.6.3.21
   L-Arginine [extracellular space] + ATP C10H12N5O13P3 [cytosol] + H2O [cytosol] => ADP C10H12N5O10P2 [cytosol] + L-Arginine [cytosol] + H+ [cytosol] + Phosphate [cytosol]

3. Arginine/ornithine antiporter
   L-Arginine [extracellular space] + Ornithine [cytosol] => L-Arginine [cytosol] + Ornithine [extracellular space]
   Genes: ABAYE2872